Fatty acid biosynthesis in Salmonella enterica subsp enterica serovar Agona str 28 O 08
Subsystem of AGORA2 Salmonella enterica subsp enterica serovar Agona str 28 O 08, a genome-scale metabolic model of Salmonella enterica subsp enterica serovar Agona str 28 O 08, version 2.01. It holds 3 reactions and 2 genes.

- 3-Hydroxy-OPC4-CoA + NAD+ ⇌ 3-Oxo-OPC4-CoA + H+ + NADH in the cytosol. 3-Hydroxy-OPC4-CoA :NAD+ Oxidoreductase, encoded by SA28_RS23215 or SA28_RS17895.
- 3-Hydroxy-OPC6-CoA + NAD+ ⇌ 3-Oxo-OPC6-CoA + H+ + NADH in the cytosol. 3-Hydroxy-OPC6-CoA:NAD+ Oxidoreductase, encoded by SA28_RS17895 or SA28_RS23215.
- 3-Hydroxy-OPC8-CoA + NAD+ ⇌ 3-Oxo-OPC8-CoA + H+ + NADH in the cytosol. 3-Hydroxy-OPC8-CoA:NAD+ Oxidoreductase, encoded by SA28_RS23215 or SA28_RS17895.